Cardiolipin Biosynthesis CL(i-12:0/a-13:0/i-24:0/i-19:0)[rac] (SMP0408536)

Organism: Mus musculus
Category: Metabolite Pathway / Metabolic

Reactions among these elements:
1. Dihydroxyacetone phosphate + NADH => Glycerol 3-phosphate + NAD; catalysed by Glycerol-3-phosphate dehydrogenase [NAD(+)], cytoplasmic (Gpd1)
2. Isododecanoyl-CoA + Glycerol 3-phosphate => Coenzyme A + LysoPA(i-12:0/0:0); catalysed by Glycerol-3-phosphate acyltransferase
3. LysoPA(i-12:0/0:0) + Anteisotridecanoyl-CoA => PA(i-12:0/a-13:0) + Coenzyme A; catalysed by 1-Acyl-sn-glycerol-3-phosphate acyltransferase epsilon
4. Cytidine triphosphate + PA(i-12:0/a-13:0) => Pyrophosphate + CDP-DG(i-12:0/a-13:0); catalysed by Phosphatidate cytidylyltransferase 2
5. CDP-DG(i-12:0/a-13:0) + Glycerol 3-phosphate => PGP(i-12:0/a-13:0) + Cytidine monophosphate; catalysed by CDP-diacylglycerol--glycerol-3-phosphate 3-phosphatidyltransferase, mitochondrial

Proteins:
Glycerol-3-phosphate dehydrogenase [NAD(+)], cytoplasmic (Gpd1, P13707); Glycerol-3-phosphate dehydrogenase [NAD(+)], cytoplasmic (Gpd1, Q5DTS5); 1-Acyl-sn-glycerol-3-phosphate acyltransferase epsilon (Agpat5, Q9D1E8); 1-acyl-sn-glycerol-3-phosphate acyltransferase epsilon (Agpat5, Q8CGN6); Phosphatidate cytidylyltransferase 2 (Cds2, Q99L43); Phosphatidate cytidylyltransferase 2 (Cds2, Q6NSU1); CDP-diacylglycerol--glycerol-3-phosphate 3-phosphatidyltransferase, mitochondrial (Pgs1, Q8BHF7); CDP-diacylglycerol--glycerol-3-phosphate 3-phosphatidyltransferase, mitochondrial (Pgs1, Q8R4R7); Phosphatidylglycerophosphatase and protein-tyrosine phosphatase 1 (Ptpmt1, Q66GT5); Phosphatidylglycerophosphatase and protein-tyrosine phosphatase 1 (Ptpmt1, Q9D622); Glycerol-3-phosphate acyltransferase; Cardiolipin synthase

Genes in the diagram:
Gpam, Crls1

Metabolites:
Anteisotridecanoyl-CoA; CDP-DG(i-12:0/a-13:0); CDP-DG(i-24:0/i-19:0); Coenzyme A; Cytidine monophosphate; Cytidine triphosphate; Dihydroxyacetone phosphate; Glycerol 3-phosphate; Hydrogen Ion; Isododecanoyl-CoA; LysoPA(i-12:0/0:0); NAD; NADH; PA(i-12:0/a-13:0); PG(16:0/16:0); PGP(i-12:0/a-13:0); Phosphate; Pyrophosphate; Water

Description:
Cardiolipin (CL) is an important component of the inner mitochondrial membrane where it constitutes about 20% of the total lipid composition. It is essential for the optimal function of numerous enzymes that are involved in mitochondrial energy metabolism (Wikipedia). Cardiolipin biosynthesis occurs mainly in the mitochondria, but there also exists an alternative synthesis route for CDP-diacylglycerol that takes place in the endoplasmic reticulum. This second route may supplement this pathway. All membrane-localized enzymes are coloured dark green in the image. First, dihydroxyacetone phosphate (or glycerone phosphate) from glycolysis is used by the cytosolic enzyme glycerol-3-phosphate dehydrogenase [NAD(+)] to synthesize sn-glycerol 3-phosphate. Second, the mitochondrial outer membrane enzyme glycerol-3-phosphate acyltransferase esterifies an acyl-group to the sn-1 position of sn-glycerol 3-phosphate to form 1-acyl-sn-glycerol 3-phosphate (lysophosphatidic acid or LPA). Third, the enzyme 1-acyl-sn-glycerol-3-phosphate acyltransferase converts LPA into phosphatidic acid (PA or 1,2-diacyl-sn-glycerol 3-phosphate) by esterifying an acyl-group to the sn-2 position of the glycerol backbone. PA is then transferred to the inner mitochondrial membrane to continue cardiolipin synthesis. Fourth, magnesium-dependent phosphatidate cytidylyltransferase catalyzes the conversion of PA into CDP-diacylglycerol. Fifth, CDP-diacylglycerol--glycerol-3-phosphate 3-phosphatidyltransferase synthesizes phosphatidylglycerophosphate (PGP). Sixth, phosphatidylglycerophosphatase and protein-tyrosine phosphatase dephosphorylates PGP to form phosphatidylglycerol (PG). Last, cardiolipin synthase catalyzes the synthesis of cardiolipin by transferring a phosphatidyl group from a second CDP-diacylglycerol to PG. It requires a divalent metal cation cofactor.

References:
PMID 3027100, PMID 3755721, PMID 3015943, PMID 1721057, PMID 16682971, PMID 16141072